One subsystem of EMBL GEMs Streptococcus sobrinus DSM 20742 ATCC 33478, a genome-scale metabolic model of Streptococcus sobrinus DSM 20742 ATCC 33478: 22 reactions and 15 genes.
The model file names no subsystems; reactions are grouped by the subsystem or pathway that their identifiers have in BiGG, VMH, KEGG or MetaCyc, so a group may be only a fragment of its pathway.

- N2-Acetyl-L-ornithine + H2O → Acetate + Ornithine in the cytosol. Acetylornithine deacetylase (EC 3.5.1.16), no gene assigned.
- Carbamoyl phosphate + Ornithine ⇌ L-Citrulline + H+ + Phosphate in the cytosol. Ornithine carbamoyltransferase (EC 2.1.3.3), encoded by ptcA or argF.
- L-Aspartate + ATP + L-Citrulline → AMP + N(omega)-(L-Arginino)succinate + H+ + Diphosphate in the cytosol. Argininosuccinate synthase (EC 6.3.4.5), encoded by DK181_RS01310.
- N(omega)-(L-Arginino)succinate ⇌ L-Arginine + Fumarate in the cytosol. Argininosuccinate lyase (EC 4.3.2.1), encoded by argH.
- N2-Acetyl-L-ornithine + 2-Oxoglutarate ⇌ N-Acetyl-L-glutamate 5-semialdehyde + L-Glutamate in the cytosol. Acetylornithine transaminase (EC 2.6.1.11), encoded by DK181_RS07320.
- N-Acetyl-L-glutamate 5-semialdehyde + Nicotinamide adenine dinucleotide phosphate + Phosphate ⇌ N-Acetyl-L-glutamyl 5-phosphate + H+ + Nicotinamide adenine dinucleotide phosphate - reduced in the cytosol. N-acetyl-g-glutamyl-phosphate reductase (EC 1.2.1.38), encoded by argC.
- Acetyl-CoA + L-Glutamate → N-Acetyl-L-glutamate + Coenzyme A + H+ in the cytosol. N-acetylglutamate synthase (EC 2.3.1.1), encoded by argJ.
- N-Acetyl-L-glutamate + ATP → N-Acetyl-L-glutamyl 5-phosphate + ADP in the cytosol. Acetylglutamate kinase (EC 2.7.2.8), encoded by argB.
- ATP + L-Glutamate → ADP + L-Glutamate 5-phosphate in the cytosol. Glutamate 5-kinase (EC 2.7.2.11), encoded by proB.
- L-Glutamate 5-phosphate + H+ + Nicotinamide adenine dinucleotide phosphate - reduced → L-Glutamate 5-semialdehyde + Nicotinamide adenine dinucleotide phosphate + Phosphate in the cytosol. Glutamate-5-semialdehyde dehydrogenase (EC 1.2.1.41), encoded by DK181_RS01835.
- L-Glutamate 5-semialdehyde → 1-Pyrroline-5-carboxylate + H+ + H2O in the cytosol. L-glutamate 5-semialdehyde dehydratase (spontaneous), spontaneous (no gene).
- 1-Pyrroline-5-carboxylate + 2 H+ + Nicotinamide adenine dinucleotide phosphate - reduced → Nicotinamide adenine dinucleotide phosphate + L-Proline in the cytosol. Pyrroline-5-carboxylate reductase (EC 1.5.1.2), encoded by proC.
- L-Glutamate 5-phosphate + H+ + Nicotinamide adenine dinucleotide - reduced → L-Glutamate 5-semialdehyde + Nicotinamide adenine dinucleotide + Phosphate in the cytosol. Glutamate 5 semialdehyde dehydrogenase (EC 1.2.1.41), encoded by DK181_RS01835.
- S-Adenosyl-L-methionine + H+ → S-Adenosylmethioninamine + CO2 in the cytosol. Adenosylmethionine decarboxylase (EC 4.1.1.50), no gene assigned.
- S-Adenosylmethioninamine + Putrescine → 5-Methylthioadenosine + H+ + Spermidine in the cytosol. Spermidine synthase (EC 2.5.1.16), no gene assigned.
- 5-Methylthioadenosine + Phosphate → Adenine + 5-Methylthio-5-deoxy-D-ribose 1-phosphate in the cytosol. 5  methylthioadenosine phosphorylase (EC 2.4.2.28), no gene assigned.
- 5-Methylthio-5-deoxy-D-ribose 1-phosphate ⇌ 5-Methylthio-5-deoxy-D-ribulose 1-phosphate in the cytosol. 5-methylthioribose-1-phosphate isomerase (EC 5.3.1.23), no gene assigned.
- 5-Methylthio-5-deoxy-D-ribulose 1-phosphate → H2O + 2,3-diketo-5-methylthio-1-phosphopentane in the cytosol. 5-Methylthio-5-deoxy-D-ribulose 1-phosphate dehydratase (EC 4.2.1.109), no gene assigned.
- H2O + O2 + 2,3-diketo-5-methylthio-1-phosphopentane → Formate + 2 H+ + Phosphate + 2-keto-4-methylthiobutyrate in the cytosol. 2,3-diketo-5-methylthio-1-phosphopentane degradation reaction, no gene assigned.
- 2 ATP + L-Glutamine + H2O + Bicarbonate → 2 ADP + Carbamoyl phosphate + L-Glutamate + 2 H+ + Phosphate in the cytosol. Carbamoyl-phosphate synthase (glutamine-hydrolysing) (EC 6.3.5.5), encoded by DK181_RS04895 and carB.
- H2O + Nicotinamide adenine dinucleotide + Succinic semialdehyde → 2 H+ + Nicotinamide adenine dinucleotide - reduced + Succinate in the cytosol. Succinate-semialdehyde dehydrogenase (NAD) (EC 1.2.1.24), encoded by DK181_RS07275 or DK181_RS00435.
- H2O + Nicotinamide adenine dinucleotide phosphate + Succinic semialdehyde → 2 H+ + Nicotinamide adenine dinucleotide phosphate - reduced + Succinate in the cytosol. Succinate-semialdehyde dehydrogenase (NADP) (EC 1.2.1.79), encoded by DK181_RS07275 or DK181_RS00435.

Subsystem: Arginine and proline metabolism